AGORA2 Treponema denticola ATCC 33521: Glycolysis/gluconeogenesis
Organism: Treponema denticola ATCC 33521
27 reactions and 19 genes.

reaction | equation | compartment | EC | gene rule | PMID
ALCD2x: alcohol dehydrogenase (ethanol) | Ethanol + NAD+ <=> Acetaldehyde + H+ + NADH | cytosol | 1.1.1.1, 1.1.1.71 | - | -
ALDD2x: Aldehyde Dehydrogenase (Acetaldehyde, NAD) | Acetaldehyde + H2O + NAD+ => Acetate + 2 H+ + NADH | cytosol | 1.2.1.3, 1.2.1.5 | HMPREF9735_RS03305 | -
ACS: Acetyl Coenzyme A Synthetase | Acetate + ATP + CoA => Acetyl-CoA + AMP + Diphosphate | cytosol | 6.2.1.1 | - | -
ALCD3ir: alcohol dehydrogenase (propanol) | H+ + NADH + Propanal => NAD+ + 1-Propanol | cytosol | 1.1.1.1, 1.1.1.2, 1.1.1.202 | - | -
ENO: Enolase | D-Glycerate 2-phosphate <=> H2O + Phosphoenolpyruvate | cytosol | 4.2.1.11 | HMPREF9735_RS10170 | -
PYK: Pyruvate Kinase | ADP + H+ + Phosphoenolpyruvate => ATP + Pyruvate | cytosol | 2.7.1.40 | HMPREF9735_RS03200 | -
LDH_L: L-Lactate Dehydrogenase | L-lactate + NAD+ <=> H+ + NADH + Pyruvate | cytosol | 1.1.1.27 | HMPREF9735_RS00335 | -
PPDK: Pyruvate,phosphate dikinase. | ATP + phosphate + Pyruvate => AMP + H+ + Phosphoenolpyruvate + Diphosphate | cytosol | 2.7.9.1 | HMPREF9735_RS10645 or HMPREF9735_RS07750 | -
PPS: phosphoenolpyruvate synthase | ATP + H2O + Pyruvate => AMP + 2 H+ + Phosphoenolpyruvate + phosphate | cytosol | 2.7.9.2 | HMPREF9735_RS00345 | -
GALM1r: aldose 1-epimerase (glucose), reversible | beta D-glucose <=> D-glucose | cytosol | 5.1.3.3 | HMPREF9735_RS08425 | -
HEX1: Hexokinase (D-Glucose:ATP) | ATP + D-glucose => ADP + D-Glucose 6-phosphate + H+ | cytosol | 2.7.1.1, 2.7.1.2 | HMPREF9735_RS03500 | -
G6PI: alpha-D-Glucose 6-phosphate ketol-isomerase | D-Glucose 6-phosphate <=> beta-D-glucose 6-phosphate | cytosol | 5.3.1.9 | HMPREF9735_RS03035 | -
G6PI3: beta-D-Glucose 6-phosphate ketol-isomerase | beta-D-glucose 6-phosphate <=> D-Fructose 6-phosphate | cytosol | 5.3.1.9 | HMPREF9735_RS03035 | -
PFK: Phosphofructokinase | ATP + D-Fructose 6-phosphate => ADP + D-Fructose 1,6-bisphosphate + H+ | cytosol | 2.7.1.11 | - | -
FBA: Fructose-Bisphosphate Aldolase | D-Fructose 1,6-bisphosphate <=> Dihydroxyacetone phosphate + Glyceraldehyde 3-phosphate | cytosol | 4.1.2.13 | HMPREF9735_RS00390 | -
TPI: Triose-Phosphate Isomerase | Dihydroxyacetone phosphate <=> Glyceraldehyde 3-phosphate | cytosol | 5.3.1.1 | HMPREF9735_RS08995 | -
GAPD: Glyceraldehyde-3-Phosphate Dehydrogenase | Glyceraldehyde 3-phosphate + NAD+ + phosphate <=> 3-Phospho-D-glyceroyl phosphate + H+ + NADH | cytosol | 1.2.1.12, 1.2.1.59 | HMPREF9735_RS07815 | -
ACYP: Acylphosphatase | 3-Phospho-D-glyceroyl phosphate + H2O => 3-Phospho-D-glycerate + H+ + phosphate | cytosol | 3.6.1.7 | HMPREF9735_RS10840 | -
PGK: Phosphoglycerate Kinase | 3-Phospho-D-glycerate + ATP <=> 3-Phospho-D-glyceroyl phosphate + ADP | cytosol | 2.7.2.3 | HMPREF9735_RS06715 | -
PGM: Phosphoglycerate Mutase | D-Glycerate 2-phosphate <=> 3-Phospho-D-glycerate | cytosol | 5.4.2.1, 5.4.2.11, 5.4.2.12 | HMPREF9735_RS06795 | -
PFK(ppi): Pyrophosphate--fructose 6-phosphate 1-phosphotransferase, beta subunit (EC 2.7.1.90) | D-Fructose 6-phosphate + Diphosphate => D-Fructose 1,6-bisphosphate + H+ + phosphate | cytosol | 2.7.1.90 | HMPREF9735_RS01705 | -
PGI: Glucose-6-Phosphate Isomerase | D-Glucose 6-phosphate <=> D-Fructose 6-phosphate | cytosol | 5.3.1.9 | HMPREF9735_RS03035 | -
PGMT: Phosphoglucomutase | D-Glucose 1-phosphate <=> D-Glucose 6-phosphate | cytosol | 5.4.2.2, 5.4.2.5, 5.4.2.8 | - | -
GLGC: glucose-1-phosphate adenylyltransferase | ATP + D-Glucose 1-phosphate + H+ => ADP alpha-D-glucoside(2-) + Diphosphate | cytosol | 2.7.7.27 | HMPREF9735_RS05520 and unknown gene | -
HEXb: ATPD-glucose 6-phosphotransferase | ATP + beta D-glucose => ADP + beta-D-glucose 6-phosphate + H+ | cytosol | 2.7.1.1 | HMPREF9735_RS03500 | -
PDHc: pyruvate dehydrogenase (dihydrolipoamide dehydrogenase) | dihydrolipoamide + NAD+ => H+ + lipoamide + NADH | cytosol | 1.8.1.4 | HMPREF9735_RS07135 | -
r0392: D-Glyceraldehyde:NAD+ Oxidoreductase Ec:1.2.1.3 | D-Glyceraldehyde + H2O + NAD+ <=> D-glycerate + 2 H+ + NADH | cytosol | 1.2.1.3 | HMPREF9735_RS03305 | -